Valine, leucine and isoleucine biosynthesis in Staphylococcus aureus subsp. aureus ST772-MRSA-V
Subsystem of 1343064.4 (emmamglass/PATHGENN), a genome-scale metabolic model of Staphylococcus aureus subsp. aureus ST772-MRSA-V. It holds 16 reactions and 11 genes.
The model file names no subsystems; reactions are grouped by the subsystem or pathway that their identifiers have in BiGG, VMH, KEGG or MetaCyc, so a group may be only a fragment of its pathway.
Identifiers like sau:SA1861 are KEGG genes, often of other species, which seem to stand in for this genome's matching genes.

1. (R)-2,3-Dihydroxy-3-methylbutanoate:NADP+ oxidoreductase (rxn31783_c), EC 1.1.1.86
   NADP + 2,3-Dihydroxy-isovalerate <-> NADPH + H+ + 2-Oxo-3-hydroxyisovalerate  (cytosol)
   Genes: sau:SA1861

2. (S)-2-Acetolactate methylmutase (rxn32500_c), EC 1.1.1.86, 5.4.99.3
   (2S)-2-hydroxy-2-methyl-3-oxobutanoate <-> 2-Oxo-3-hydroxyisovalerate  (cytosol)
   Genes: sau:SA1861

3. (R)-2,3-Dihydroxy-3-methylpentanoate:NADP+ oxidoreductase (rxn31982_c), EC 1.1.1.86
   2,3-Dihydroxy-3-methylvalerate + NADP <-> NADPH + H+ + (R)-3-Hydroxy-3-methyl-2-oxopentanoate  (cytosol)
   Genes: sau:SA1861

4. (S)-2-Aceto-2-hydroxybutanoate:NADP+ oxidoreductase (isomerizing) (rxn32798_c), EC 1.1.1.86, 5.4.99.3
   2-Aceto-2-hydroxybutanoate <-> (R)-3-Hydroxy-3-methyl-2-oxopentanoate  (cytosol)
   Genes: sau:SA1861

5. (S)-2-acetolactate pyruvate-lyase (carboxylating) (rxn30334_c), EC 2.2.1.6, 4.1.3.18
   2 Pyruvate + H+ -> CO2 + (2S)-2-hydroxy-2-methyl-3-oxobutanoate  (cytosol)
   Genes: sau:SA1860 or suz:MS7_2066 or suj:SAA6159_02119

6. (R)-2,3-Dihydroxy-3-methylbutanoate:NADP+ oxidoreductase (isomerizing) (rxn35351_c), EC 1.1.1.86
   (2S)-2-hydroxy-2-methyl-3-oxobutanoate + NADPH + H+ <-> (2R)-2,3-dihydroxy-3-methylbutanoate + NADP  (cytosol)
   Genes: sau:SA1861

7. (R)-2,3-Dihydroxy-3-methylbutanoate hydro-lyase (rxn35527_c), EC 4.2.1.9
   (2R)-2,3-dihydroxy-3-methylbutanoate -> H2O + 3-Methyl-2-oxobutanoate  (cytosol)
   Genes: sau:SA1858

8. 2-Isopropylmalate Synthase (rxn30151_c), EC 2.3.3.13, 4.1.3.12
   H2O + Acetyl-CoA + 3-Methyl-2-oxobutanoate -> 2-Isopropylmalate + CoA + H+  (cytosol)
   Genes: saut:SAI1T1_2006850 or sac:SACOL2046 or suq:HMPREF0772_12268

9. Isopropylmalate Isomerase (rxn27543_c), EC 4.2.1.33
   2-Isopropylmalate <-> H2O + 2-Isopropylmaleate  (cytosol)
   Genes: sam:MW1984 or sau:SA1864

10. Isopropylmalate Isomerase (rxn33015_c), EC 4.2.1.33
   3-Isopropylmalate <-> 2-Isopropylmaleate + H2O  (cytosol)
   Genes: sam:MW1984 or sau:SA1864

11. (2R,3S)-3-isopropylmalate:NAD+ oxidoreductase (rxn37956_c), EC 1.1.1.85
   3-Isopropylmalate + NAD <-> 2-isopropyl-3-oxosuccinate + NADH + H+  (cytosol)
   Genes: sau:SA1863

12. (R)-2-Methylmalate Hydro-Lyase (rxn32196_c), EC 4.2.1.35
   D-Citramalate <-> H2O + Citraconate  (cytosol)
   Genes: sam:MW1984 or sau:SA1864

13. 2-methylmaleate hydratase (rxn33387_c)
   Citraconate + H2O <-> D-erythro-3-Methylmalate  (cytosol)
   Genes: sam:MW1984 or sau:SA1864

14. (2R,3S)-3-methylmalate:NAD+ oxidoreductase (rxn32091_c), EC 1.1.1.85
   D-erythro-3-Methylmalate + NAD -> NADH + CO2 + 2-Oxobutyrate  (cytosol)
   Genes: sau:SA1863

15. Acetolactate Synthase (rxn27667_c), EC 2.2.1.6
   Pyruvate + H+ + 2-Oxobutyrate <-> CO2 + 2-Aceto-2-hydroxybutanoate  (cytosol)
   Genes: sau:SA1860 or suz:MS7_2066 or suj:SAA6159_02119

16. Dihydroxy-Acid Dehydratase (rxn27818_c), EC 4.2.1.9
   2,3-Dihydroxy-3-methylvalerate -> H2O + 3MOP  (cytosol)
   Genes: sau:SA1858